One subsystem of iCW773 (harounbensaadi/GSM-Corynebacterium-glutamicum), a genome-scale metabolic model of Corynebacterium glutamicum ATCC 13032: 106 reactions and 38 genes.
The model file names no subsystems; reactions are grouped by the subsystem or pathway that their identifiers have in BiGG, VMH, KEGG or MetaCyc, so a group may be only a fragment of its pathway.

1. 3-oxoacyL_[acyL_carrier-protein] reductase (n-C4:0), EC 1.1.1.100
   AcetoacetyL_ACP + H+ + NADPH → (3R)-3-HydroxyacyL_[acyL_carrier protein] + NADP+  (cytosol)
   Genes: cg0344 and cg0852

2. 3-hydroxyacyL_[acyL_carrier-protein] dehydratase (n-C4:0), EC 4.2.1.58
   (3R)-3-HydroxyacyL_[acyL_carrier protein] → But-2-enoyL_[acyL_carrier protein] + H2O  (cytosol)
   Genes: cg0347

3. enoyL_[acyL_carrier-protein] reductase (NADH) (n-C4:0), EC 2.3.1.-
   But-2-enoyL_[acyL_carrier protein] + H+ + NADH → ButyryL_ACP (n-C4:0ACP) + NAD+  (cytosol)
   Genes: cg0825

4. 3-oxoacyL_[acyL_carrier-protein] synthase (n-C6:0), EC 2.3.1.86
   ButyryL_ACP (n-C4:0ACP) + H+ + MalonyL_[acyL_carrier protein] → 3-OxohexanoyL_[acyL_carrier protein] + acyl carrier protein + CO2  (cytosol)
   Genes: cg2738 or cg2969 or cg3179

5. 3-oxoacyL_[acyL_carrier-protein] reductase (n-C6:0), EC 1.1.1.100, 2.3.1.-, 2.3.1.85
   3-OxohexanoyL_[acyL_carrier protein] + H+ + NADPH → (R)-3-HydroxyhexanoyL_[acyL_carrier protein] + NADP+  (cytosol)
   Genes: cg0344 and cg0852

6. 3-hydroxyacyL_[acyL_carrier-protein] dehydratase (n-C6:0), EC 2.3.1.-, 2.3.1.85, 2.3.1.86
   (R)-3-HydroxyhexanoyL_[acyL_carrier protein] → H2O + trans-Hex-2-enoyL_[acyL_carrier protein]  (cytosol)
   Genes: cg0347

7. enoyL_[acyL_carrier-protein] reductase (NADH) (n-C6:0), EC 2.3.1.-
   H+ + NADH + trans-Hex-2-enoyL_[acyL_carrier protein] → HexanoyL_ACP (n-C6:0ACP) + NAD+  (cytosol)
   Genes: cg0825

8. 3-oxoacyL_[acyL_carrier-protein] synthase (n-C8:0), EC 2.3.1.86
   H+ + HexanoyL_ACP (n-C6:0ACP) + MalonyL_[acyL_carrier protein] → 3-OxooctanoyL_[acyL_carrier protein] + acyl carrier protein + CO2  (cytosol)
   Genes: cg2738 or cg2969 or cg3179

9. 3-oxoacyL_[acyL_carrier-protein] reductase (n-C8:0), EC 1.1.1.100, 2.3.1.-, 2.3.1.85
   3-OxooctanoyL_[acyL_carrier protein] + H+ + NADPH → (R)-3-HydroxyoctanoyL_[acyL_carrier protein] + NADP+  (cytosol)
   Genes: cg0344 and cg0852

10. 3-hydroxyacyL_[acyL_carrier-protein] dehydratase (n-C8:0), EC 2.3.1.-, 2.3.1.85, 2.3.1.86
   (R)-3-HydroxyoctanoyL_[acyL_carrier protein] → H2O + trans-Oct-2-enoyL_[acyL_carrier protein]  (cytosol)
   Genes: cg0347

11. enoyL_[acyL_carrier-protein] reductase (NADH) (n-C8:0), EC 2.3.1.-
   H+ + NADH + trans-Oct-2-enoyL_[acyL_carrier protein] → NAD+ + OctanoyL_ACP (n-C8:0ACP)  (cytosol)
   Genes: cg0825

12. 3-oxoacyL_[acyL_carrier-protein] synthase (n-C10:0), EC 2.3.1.86
   H+ + MalonyL_[acyL_carrier protein] + OctanoyL_ACP (n-C8:0ACP) → 3-OxodecanoyL_[acyL_carrier protein] + acyl carrier protein + CO2  (cytosol)
   Genes: cg2738 or cg2969 or cg3179

13. 3-oxoacyL_[acyL_carrier-protein] reductase (n-C10:0), EC 1.1.1.100, 2.3.1.-, 2.3.1.85
   3-OxodecanoyL_[acyL_carrier protein] + H+ + NADPH → (R)-3-HydroxydecanoyL_[acyL_carrier protein] + NADP+  (cytosol)
   Genes: cg0344 and cg0852

14. 3-hydroxyacyL_[acyL_carrier-protein] dehydratase (n-C10:0), EC 2.3.1.-, 2.3.1.85, 2.3.1.86
   (R)-3-HydroxydecanoyL_[acyL_carrier protein] → H2O + trans_Dec-2-enoyL_[acyL_carrier protein]  (cytosol)
   Genes: cg0347

15. enoyL_[acyL_carrier-protein] reductase (NADH) (n-C10:0), EC 2.3.1.-
   H+ + NADH + trans_Dec-2-enoyL_[acyL_carrier protein] → DecanoyL_ACP (n-C10:0ACP) + NAD+  (cytosol)
   Genes: cg0825

16. 3-oxoacyL_[acyL_carrier-protein] synthase (n-C12:0), EC 2.3.1.86
   DecanoyL_ACP (n-C10:0ACP) + H+ + MalonyL_[acyL_carrier protein] → 3-OxododecanoyL_[acyL_carrier protein] + acyl carrier protein + CO2  (cytosol)
   Genes: cg2738 or cg2969 or cg3179

17. 3-oxoacyL_[acyL_carrier-protein] reductase (n-C12:0), EC 1.1.1.100, 2.3.1.-, 2.3.1.85
   3-OxododecanoyL_[acyL_carrier protein] + H+ + NADPH → (R)-3-HydroxydodecanoyL_[acyL_carrier protein] + NADP+  (cytosol)
   Genes: cg0344 and cg0852

18. 3-hydroxyacyL_[acyL_carrier-protein] dehydratase (n-C12:0), EC 2.3.1.-, 2.3.1.85, 2.3.1.86
   (R)-3-HydroxydodecanoyL_[acyL_carrier protein] → H2O + trans_Dodec-2-enoyL_[acyL_carrier protein]  (cytosol)
   Genes: cg0347

19. enoyL_[acyL_carrier-protein] reductase (NADH) (n-C12:0), EC 2.3.1.-
   H+ + NADH + trans_Dodec-2-enoyL_[acyL_carrier protein] → DodecanoyL_ACP (n-C12:0ACP) + NAD+  (cytosol)
   Genes: cg0825

20. 3-oxoacyL_[acyL_carrier-protein] synthase (n-C14:0), EC 2.3.1.86
   DodecanoyL_ACP (n-C12:0ACP) + H+ + MalonyL_[acyL_carrier protein] → 3-OxotetradecanoyL_[acyL_carrier protein] + acyl carrier protein + CO2  (cytosol)
   Genes: cg2738 or cg2969 or cg3179

21. 3-oxoacyL_[acyL_carrier-protein] reductase (n-C14:0), EC 1.1.1.100, 2.3.1.-, 2.3.1.85
   3-OxotetradecanoyL_[acyL_carrier protein] + H+ + NADPH → (R)-3-HydroxytetradecanoyL_[acyL_carrier protein] + NADP+  (cytosol)
   Genes: cg0344 and cg0852

22. 3-hydroxyacyL_[acyL_carrier-protein] dehydratase (n-C14:0), EC 2.3.1.-, 2.3.1.85, 2.3.1.86
   (R)-3-HydroxytetradecanoyL_[acyL_carrier protein] → H2O + trans-Tetradec-2-enoyL_[acyL_carrier protein]  (cytosol)
   Genes: cg0347

23. enoyL_[acyL_carrier-protein] reductase (NADH) (n-C14:0), EC 2.3.1.-
   H+ + NADH + trans-Tetradec-2-enoyL_[acyL_carrier protein] → MyristoyL_ACP (n-C14:0ACP) + NAD+  (cytosol)
   Genes: cg0825

24. 3-oxoacyL_[acyL_carrier-protein] synthase (n-C16:0), EC 2.3.1.86
   H+ + MalonyL_[acyL_carrier protein] + MyristoyL_ACP (n-C14:0ACP) → 3-OxohexadecanoyL_[acyL_carrier protein] + acyl carrier protein + CO2  (cytosol)
   Genes: cg2738 or cg2969 or cg3179

25. 3-oxoacyL_[acyL_carrier-protein] reductase (n-C16:0), EC 1.1.1.100, 2.3.1.-, 2.3.1.85
   3-OxohexadecanoyL_[acyL_carrier protein] + H+ + NADPH → R-3-hydroxypalmitoyL_[acyL_carrier protein] + NADP+  (cytosol)
   Genes: cg0344 and cg0852

26. 3-hydroxyacyL_[acyL_carrier-protein] dehydratase (n-C16:0), EC 2.3.1.-, 2.3.1.85, 2.3.1.86
   R-3-hydroxypalmitoyL_[acyL_carrier protein] → H2O + trans-Hexadec-2-enoyL_[acyL_carrier protein]  (cytosol)
   Genes: cg0347

27. enoyL_[acyL_carrier-protein] reductase (NADH) (n-C16:0), EC 1.3.1.9
   H+ + NADH + trans-Hexadec-2-enoyL_[acyL_carrier protein] → NAD+ + PalmitoyL_ACP (n-C16:0ACP)  (cytosol)
   Genes: cg0825

28. 3-oxoacyL_[acyL_carrier-protein] synthase (n-C18:0), EC 2.3.1.41
   H+ + MalonyL_[acyL_carrier protein] + PalmitoyL_ACP (n-C16:0ACP) → 3-OxooctadecanoyL_[acyL_carrier protein] + acyl carrier protein + CO2  (cytosol)
   Genes: cg2738 or cg2969 or cg3179

29. 3-oxoacyL_[acyL_carrier-protein] reductase (n-C18:0), EC 1.1.1.100
   3-OxooctadecanoyL_[acyL_carrier protein] + H+ + NADPH → (R)-3-HydroxyoctadecanoyL_[acyL_carrier protein] + NADP+  (cytosol)
   Genes: cg0344 and cg0852

30. 3-hydroxyacyL_[acyL_carrier-protein] dehydratase (n-C18:0), EC 2.3.1.-, 4.2.1.-, 4.2.1.61
   (R)-3-HydroxyoctadecanoyL_[acyL_carrier protein] → H2O + trans-octadec-2-enoyL_[acyL_carrier protein]  (cytosol)
   Genes: cg0347

31. enoyL_[acyL_carrier-protein] reductase (NADH) (n-C18:0), EC 1.3.1.9
   H+ + NADH + trans-octadec-2-enoyL_[acyL_carrier protein] → NAD+ + OctadecanoyL_ACP (n-C18:0ACP)  (cytosol)
   Genes: cg0825

32. enoyL_[acyL_carrier-protein] reductase (NADPH) (n-C18:0), EC 1.3.1.10
   H+ + NADPH + trans-octadec-2-enoyL_[acyL_carrier protein] → NADP+ + OctadecanoyL_ACP (n-C18:0ACP)  (cytosol)
   Genes: cg0825

33. acyL_[acyL_carrier-protein] synthetase (n-C14:0), EC 6.2.1.20
   acyl carrier protein + ATP + tetradecanoate (n-C14:0) → AMP + MyristoyL_ACP (n-C14:0ACP) + Diphosphate  (cytosol)
   Genes: cg2738 or cg2969 or cg3179

34. fatty-acyL_ACP hydrolase, EC 3.1.2.14
   H2O + MyristoyL_ACP (n-C14:0ACP) → acyl carrier protein + H+ + tetradecanoate (n-C14:0)  (cytosol)
   Genes: cg0358 or cg2472

35. acyL_[acyL_carrier-protein] synthetase  (n-C14:1), EC 6.2.1.20
   acyl carrier protein + ATP + tetradecenoate (n-C14:1) → AMP + Diphosphate + cis-tetradec-7-enoyL_[acyL_carrier protein] (n-C14:1)  (cytosol)
   Genes: cg2738 or cg2969 or cg3179

36. 3-oxoacyL_[acyL_carrier-protein] synthase (n-C16:1), EC 2.3.1.41
   H+ + MalonyL_[acyL_carrier protein] + cis-tetradec-7-enoyL_[acyL_carrier protein] (n-C14:1) → 3-oxo-cis-palm-9-eoyL_[acyL_carrier protein] + acyl carrier protein + CO2  (cytosol)
   Genes: cg2738 or cg2969 or cg3179

37. 3-oxoacyL_[acyL_carrier-protein] reductase (n-C16:1), EC 1.1.1.100
   3-oxo-cis-palm-9-eoyL_[acyL_carrier protein] + H+ + NADPH → (R)-3-hydroxy-cis-palm-9-eoyL_[acyL_carrier protein] + NADP+  (cytosol)
   Genes: cg0344 and cg0852

38. 3-hydroxyacyL_[acyL_carrier-protein] dehydratase (n-C16:1), EC 4.2.1.61
   (R)-3-hydroxy-cis-palm-9-eoyL_[acyL_carrier protein] → H2O + trans-3-cis-9-palmitoleoyL_[acyL_carrier protein]  (cytosol)
   Genes: cg0347

39. enoyL_[acyL_carrier-protein] reductase (NADH) (n-C16:1), EC 1.3.1.9
   H+ + NADH + trans-3-cis-9-palmitoleoyL_[acyL_carrier protein] → cis-hexadec-9-enoyL_[acyL_carrier protein] (n-C16:1) + NAD+  (cytosol)
   Genes: cg0825

40. 3-oxoacyL_[acyL_carrier-protein] synthase (n-C18:1), EC 2.3.1.179
   H+ + cis-hexadec-9-enoyL_[acyL_carrier protein] (n-C16:1) + MalonyL_[acyL_carrier protein] → 3-oxo-cis-vacc-11-enoyL_[acyL_carrier protein] + acyl carrier protein + CO2  (cytosol)
   Genes: cg2738 or cg2969 or cg3179

41. 3-oxoacyL_[acyL_carrier-protein] reductase (n-C18:1), EC 1.1.1.100
   3-oxo-cis-vacc-11-enoyL_[acyL_carrier protein] + H+ + NADPH → (R)-3-hydroxy-cis-vacc-11-enoyL_[acyL_carrier protein] + NADP+  (cytosol)
   Genes: cg0344 and cg0852

42. 3-hydroxyacyL_[acyL_carrier-protein] dehydratase (n-C18:1), EC 4.2.1.61
   (R)-3-hydroxy-cis-vacc-11-enoyL_[acyL_carrier protein] → H2O + trans-3-cis-11-vacceoyL_[acyL_carrier protein]  (cytosol)
   Genes: cg0347

43. enoyL_[acyL_carrier-protein] reductase (NADH) (n-C18:1), EC 1.3.1.9
   H+ + NADH + trans-3-cis-11-vacceoyL_[acyL_carrier protein] → NAD+ + cis-octadec-11-enoyL_[acyL_carrier protein] (n-C18:1)  (cytosol)
   Genes: cg0825

44. enoyL_[acyL_carrier-protein] reductase (NADPH) (n-C18:1), EC 1.3.1.10
   H+ + NADPH + trans-3-cis-11-vacceoyL_[acyL_carrier protein] → NADP+ + cis-octadec-11-enoyL_[acyL_carrier protein] (n-C18:1)  (cytosol)
   Genes: cg0825

45. acyL_[acyL_carrier-protein] synthetase  (n-C16:0), EC 6.2.1.20
   acyl carrier protein + ATP + Hexadecanoate (n-C16:0) → AMP + PalmitoyL_ACP (n-C16:0ACP) + Diphosphate  (cytosol)
   Genes: cg2738 or cg2969 or cg3179

46. fatty-acyL_ACP hydrolase, EC 3.1.2.14
   H2O + PalmitoyL_ACP (n-C16:0ACP) → acyl carrier protein + H+ + Hexadecanoate (n-C16:0)  (cytosol)
   Genes: cg0358 or cg2472

47. acyL_[acyL_carrier-protein] synthetase  (n-C16:1)
   acyl carrier protein + ATP + Hexadecenoate (n-C16:1) → AMP + cis-hexadec-9-enoyL_[acyL_carrier protein] (n-C16:1) + Diphosphate  (cytosol)
   Genes: cg2738 or cg2969 or cg3179

48. fatty-acyL_ACP hydrolase, EC 3.1.2.14
   H2O + cis-hexadec-9-enoyL_[acyL_carrier protein] (n-C16:1) → acyl carrier protein + H+ + Hexadecenoate (n-C16:1)  (cytosol)
   Genes: cg0358 or cg2472

49. acyL_[acyL_carrier-protein] synthetase  (n-C18:1)
   acyl carrier protein + ATP + octadecenoate (n-C18:1) → AMP + cis-octadec-11-enoyL_[acyL_carrier protein] (n-C18:1) + Diphosphate  (cytosol)
   Genes: cg2738 or cg2969 or cg3179 Closed in the default model.

50. acyL_[acyL_carrier-protein] synthetase  (n-C18:0), EC 6.2.1.20
   acyl carrier protein + ATP + octadecanoate (n-C18:0) → AMP + OctadecanoyL_ACP (n-C18:0ACP) + Diphosphate  (cytosol)
   Genes: cg2738 or cg2969 or cg3179

51. acyL_[acyL_carrier-protein] synthetase  (n-C12:0), EC 6.2.1.
   acyl carrier protein + ATP + Dodecanoate (n-C12:0) → AMP + DodecanoyL_ACP (n-C12:0ACP) + Diphosphate  (cytosol)
   Genes: cg2738 or cg2969 or cg3179

52. fatty-acyL_ACP hydrolase, EC 3.1.2.21
   DodecanoyL_ACP (n-C12:0ACP) + H2O → acyl carrier protein + Dodecanoate (n-C12:0) + H+  (cytosol)
   Genes: cg0358 or cg2472

53. acyL_[acyL_carrier-protein] synthetase  (n-C10:0), EC 6.2.1.20
   acyl carrier protein + ATP + Decanoate (n-C10:0) → AMP + DecanoyL_ACP (n-C10:0ACP) + Diphosphate  (cytosol)
   Genes: cg2738 or cg2969 or cg3179

54. fatty-acyL_ACP hydrolase, EC 3.1.2.21
   DecanoyL_ACP (n-C10:0ACP) + H2O → acyl carrier protein + Decanoate (n-C10:0) + H+  (cytosol)
   Genes: cg0358 or cg2472

55. acyL_[acyL_carrier-protein] synthetase  (n-C8:0), EC 6.2.1.
   acyl carrier protein + ATP + octanoate (n-C8:0) → AMP + OctanoyL_ACP (n-C8:0ACP) + Diphosphate  (cytosol)
   Genes: cg2738 or cg2969 or cg3179

56. fatty-acyL_ACP hydrolase, EC 3.1.2.21
   H2O + OctanoyL_ACP (n-C8:0ACP) → acyl carrier protein + H+ + octanoate (n-C8:0)  (cytosol)
   Genes: cg0358 or cg2472

57. enoyL_[acyL_carrier-protein] reductase (NADPH) (n-C16:1), EC 1.3.1.10
   H+ + NADPH + trans-3-cis-9-palmitoleoyL_[acyL_carrier protein] → cis-hexadec-9-enoyL_[acyL_carrier protein] (n-C16:1) + NADP+  (cytosol)
   Genes: cg0825

58. fatty-acyL_ACP hydrolase, EC 3.1.2.14
   H2O + cis-tetradec-7-enoyL_[acyL_carrier protein] (n-C14:1) → acyl carrier protein + H+ + tetradecenoate (n-C14:1)  (cytosol)
   Genes: cg0358 or cg2472

59. enoyL_[acyL_carrier-protein] reductase (NADPH) (n-C16:0), EC 1.3.1.10
   H+ + NADPH + trans-Hexadec-2-enoyL_[acyL_carrier protein] → NADP+ + PalmitoyL_ACP (n-C16:0ACP)  (cytosol)
   Genes: cg0825

60. enoyL_[acyL_carrier-protein] reductase (NADPH) (n-C14:0), EC 2.3.1.86
   H+ + NADPH + trans-Tetradec-2-enoyL_[acyL_carrier protein] → MyristoyL_ACP (n-C14:0ACP) + NADP+  (cytosol)
   Genes: cg0825

61. enoyL_[acyL_carrier-protein] reductase (NADPH) (n-C12:0), EC 2.3.1.86
   H+ + NADPH + trans_Dodec-2-enoyL_[acyL_carrier protein] → DodecanoyL_ACP (n-C12:0ACP) + NADP+  (cytosol)
   Genes: cg0825

62. enoyL_[acyL_carrier-protein] reductase (NADPH) (n-C10:0), EC 2.3.1.86
   H+ + NADPH + trans_Dec-2-enoyL_[acyL_carrier protein] → DecanoyL_ACP (n-C10:0ACP) + NADP+  (cytosol)
   Genes: cg0825

63. trans-2_DecenoyL_ACP isomerase
   trans_Dec-2-enoyL_[acyL_carrier protein] → cis_Dec-3-enoyL_[acyL_carrier protein] (n-C10:1)  (cytosol)

64. 3-oxoacyL_[acyL_carrier-protein] synthase (n-C12:1), EC 2.3.1.41
   cis_Dec-3-enoyL_[acyL_carrier protein] (n-C10:1) + H+ + MalonyL_[acyL_carrier protein] → 3-oxo-cis_Dodec-5-enoyL_[acyL_carrier protein] + acyl carrier protein + CO2  (cytosol)
   Genes: cg2738 or cg2969 or cg3179

65. 3-oxoacyL_[acyL_carrier-protein] reductase (n-C12:1), EC 1.1.1.100
   3-oxo-cis_Dodec-5-enoyL_[acyL_carrier protein] + H+ + NADPH → (R)-3-hydroxy-cis_Dodec-5-enoyL_[acyL_carrier protein] + NADP+  (cytosol)
   Genes: cg0344 and cg0852

66. 3-hydroxyacyL_[acyL_carrier-protein] dehydratase (n-C12:1), EC 4.2.1.61
   (R)-3-hydroxy-cis_Dodec-5-enoyL_[acyL_carrier protein] → H2O + trans-3-cis-5_DodecenoyL_[acyL_carrier protein]  (cytosol)
   Genes: cg0347

67. enoyL_[acyL_carrier-protein] reductase (NADH) (n-C12:1), EC 1.3.1.9
   H+ + NADH + trans-3-cis-5_DodecenoyL_[acyL_carrier protein] → cis_Dodec-5-enoyL_[acyL_carrier protein] (n-C12:1) + NAD+  (cytosol)
   Genes: cg0825

68. 3-oxoacyL_[acyL_carrier-protein] synthase (n-C14:1), EC 2.3.1.41
   cis_Dodec-5-enoyL_[acyL_carrier protein] (n-C12:1) + H+ + MalonyL_[acyL_carrier protein] → 3-oxo-cis_MyristoL_7-eoyL_[acyL_carrier protein] + acyl carrier protein + CO2  (cytosol)
   Genes: cg2738 or cg2969 or cg3179

69. 3-oxoacyL_[acyL_carrier-protein] reductase (n-C14:1), EC 1.1.1.100
   3-oxo-cis_MyristoL_7-eoyL_[acyL_carrier protein] + H+ + NADPH → (R)-3-hydroxy-cis_MyristoL_7-eoyL_[acyL_carrier protein] + NADP+  (cytosol)
   Genes: cg0344 and cg0852

70. 3-hydroxyacyL_[acyL_carrier-protein] dehydratase (n-C14:1), EC 4.2.1.61
   (R)-3-hydroxy-cis_MyristoL_7-eoyL_[acyL_carrier protein] → H2O + trans-3-cis-7_MyristoleoyL_[acyL_carrier protein]  (cytosol)
   Genes: cg0347

71. enoyL_[acyL_carrier-protein] reductase (NADH) (n-C14:1), EC 1.3.1.9
   H+ + NADH + trans-3-cis-7_MyristoleoyL_[acyL_carrier protein] → NAD+ + cis-tetradec-7-enoyL_[acyL_carrier protein] (n-C14:1)  (cytosol)
   Genes: cg0825

72. enoyL_[acyL_carrier-protein] reductase (NADPH) (n-C14:1), EC 1.3.1.10
   H+ + NADPH + trans-3-cis-7_MyristoleoyL_[acyL_carrier protein] → NADP+ + cis-tetradec-7-enoyL_[acyL_carrier protein] (n-C14:1)  (cytosol)
   Genes: cg0825

73. enoyL_[acyL_carrier-protein] reductase (NADPH) (n-C12:1), EC 1.3.1.10
   H+ + NADPH + trans-3-cis-5_DodecenoyL_[acyL_carrier protein] → cis_Dodec-5-enoyL_[acyL_carrier protein] (n-C12:1) + NADP+  (cytosol)
   Genes: cg0825

74. enoyL_[acyL_carrier-protein] reductase (NADPH) (n-C8:0), EC 2.3.1.86
   H+ + NADPH + trans-Oct-2-enoyL_[acyL_carrier protein] → NADP+ + OctanoyL_ACP (n-C8:0ACP)  (cytosol)
   Genes: cg0825

75. enoyL_[acyL_carrier-protein] reductase (NADPH) (n-C6:0), EC 2.3.1.86
   H+ + NADPH + trans-Hex-2-enoyL_[acyL_carrier protein] → HexanoyL_ACP (n-C6:0ACP) + NADP+  (cytosol)
   Genes: cg0825

76. enoyL_[acyL_carrier-protein] reductase (NADPH) (n-C4:0), EC 2.3.1.86
   But-2-enoyL_[acyL_carrier protein] + H+ + NADPH → ButyryL_ACP (n-C4:0ACP) + NADP+  (cytosol)
   Genes: cg0825

77. D_alanine_D_alanine ligase (reversible), EC 6.3.2.4
   2 D_Alanine + ATP → ADP + D AlanyL D alanine + H+ + Phosphate  (cytosol)
   Genes: cg1493

78. UDP-N-acetylmuramoyL_L_alanyL_D_glutamyL_meso-2,6_DiaminopimeloyL_D_alanyL_D_alanine synthetase, EC 6.3.2.10
   D AlanyL D alanine + ATP + UDP-N-acetylmuramoyL L alanyL D gamma-glutamyL meso-2,6 Diaminopimelate → ADP + H+ + Phosphate + UDP-N-acetylmuramoyL L alanyL D glutamyL meso-2,6 DiaminopimeloyL D alanyL D alanine  (cytosol)
   Genes: cg2373 Closed in the default model.

79. phospho-N-acetylmuramoyL_pentapeptide-transferase (meso-2,6_Diaminopimelate), EC 2.7.8.13
   Undecaprenyl phosphate + UDP-N-acetylmuramoyL L alanyL D glutamyL meso-2,6 DiaminopimeloyL D alanyL D alanine → Undecaprenyl-diphospho-N-acetylmuramoyl-L-alanyl-D-glutamyl-meso-2,6-diaminopimeloyl-D-alanyl-D-alanine + UMP  (cytosol)
   Genes: cg2372 Closed in the default model.

80. UDP-N-acetylglucosamine-N-acetylmuramyL_(pentapeptide)pyrophosphoryL_undecaprenol N-acetylglucosamine transferase, EC 2.4.1.227
   UDP-N-acetyL D glucosamine + Undecaprenyl-diphospho-N-acetylmuramoyl-L-alanyl-D-glutamyl-meso-2,6-diaminopimeloyl-D-alanyl-D-alanine → H+ + UndecaprenyL diphospho-N-acetylmuramoyL (N-acetylglucosamine) L ala D glu Meso-2,6 DiaminopimeloyL D ala D ala + UDP  (cytosol)
   Genes: cg2369 Closed in the default model.

81. fatty-aciD_CoA ligase (decanoate transport via vectoral Co-A coupling)
   ATP [cytosol] + CoA [cytosol] + Decanoate (n-C10:0) [extracellular space] + H+ [extracellular space] → AMP [cytosol] + DecanoyL_CoA (n-C10:0CoA) [cytosol] + H+ [cytosol] + Diphosphate [cytosol]
   Genes: (cg0480 and cg2521) or 0341 Closed in the default model.

82. fatty-aciD_CoA ligase (dodecanoate transport via vectoral Co-A coupling)
   ATP [cytosol] + CoA [cytosol] + Dodecanoate (n-C12:0) [extracellular space] + H+ [extracellular space] → AMP [cytosol] + DodecanoyL_CoA (n-C12:0CoA) [cytosol] + H+ [cytosol] + Diphosphate [cytosol]
   Genes: (cg0480 and cg2521) or 0341 Closed in the default model.

83. fatty-aciD_CoA ligase (tetradecanoate transport via vectoral Co-A coupling)
   ATP [cytosol] + CoA [cytosol] + H+ [extracellular space] + tetradecanoate (n-C14:0) [extracellular space] → AMP [cytosol] + H+ [cytosol] + Diphosphate [cytosol] + TetradecanoyL_CoA (n-C14:0CoA) [cytosol]
   Genes: (cg0480 and cg2521) or 0341 Closed in the default model.

84. fatty-aciD_CoA ligase (tetradecenoate transport via vectoral Co-A coupling)
   ATP [cytosol] + CoA [cytosol] + H+ [extracellular space] + tetradecenoate (n-C14:1) [extracellular space] → AMP [cytosol] + H+ [cytosol] + Diphosphate [cytosol] + TetradecenoyL_CoA (n-C14:1CoA) [cytosol]
   Genes: (cg0480 and cg2521) or 0341 Closed in the default model.

85. fatty-aciD_CoA ligase (hexadecanoate transport via vectoral Co-A coupling)
   ATP [cytosol] + CoA [cytosol] + H+ [extracellular space] + Hexadecanoate (n-C16:0) [extracellular space] → AMP [cytosol] + H+ [cytosol] + PalmitoyL_CoA (n-C16:0CoA) [cytosol] + Diphosphate [cytosol]
   Genes: (cg0480 and cg2521) or 0341 Closed in the default model.

86. fatty-aciD_CoA ligase (hexadecenoate transport via vectoral Co-A coupling)
   ATP [cytosol] + CoA [cytosol] + H+ [extracellular space] + Hexadecenoate (n-C16:1) [extracellular space] → AMP [cytosol] + H+ [cytosol] + HexadecenoyL_CoA (n-C16:1CoA) [cytosol] + Diphosphate [cytosol]
   Genes: (cg0480 and cg2521) or 0341 Closed in the default model.

87. fatty-aciD_CoA ligase (octadecanoate transport via vectoral Co-A coupling)
   ATP [cytosol] + CoA [cytosol] + H+ [extracellular space] + octadecanoate (n-C18:0) [extracellular space] → AMP [cytosol] + H+ [cytosol] + Diphosphate [cytosol] + StearoyL_CoA (n-C18:0CoA) [cytosol]
   Genes: (cg0480 and cg2521) or 0341 Closed in the default model.

88. fatty-aciD_CoA ligase (octadecenoate transport via vectoral Co-A coupling)
   ATP [cytosol] + CoA [cytosol] + H+ [extracellular space] + octadecenoate (n-C18:1) [extracellular space] → AMP [cytosol] + H+ [cytosol] + OctadecenoyL_CoA (n-C18:1CoA) [cytosol] + Diphosphate [cytosol]
   Genes: (cg0480 and cg2521) or 0341 Closed in the default model.

89. fatty-aciD_CoA ligase (hexanoate transport via vectoral Co-A coupling)
   ATP [cytosol] + CoA [cytosol] + H+ [extracellular space] + Hexanoate (n-C6:0) [extracellular space] → AMP [cytosol] + H+ [cytosol] + HexanoyL_CoA (n-C6:0CoA) [cytosol] + Diphosphate [cytosol]
   Genes: (cg0480 and cg2521) or 0341 Closed in the default model.

90. fatty-aciD_CoA ligase (octanoate transport via vectoral Co-A coupling)
   ATP [cytosol] + CoA [cytosol] + H+ [extracellular space] + octanoate (n-C8:0) [extracellular space] → AMP [cytosol] + H+ [cytosol] + OctanoyL_CoA (n-C8:0CoA) [cytosol] + Diphosphate [cytosol]
   Genes: (cg0480 and cg2521) or 0341 Closed in the default model.

91. glutamine-fructose-6-phosphate transaminase, EC 2.6.1.16
   D_Fructose 6-phosphate + L_Glutamine → D_Glucosamine 6-phosphate + L_Glutamate  (cytosol)
   Genes: cg2492

92. phosphoglucosamine mutase, EC 5.4.2.10
   D_Glucosamine 6-phosphate → D_Glucosamine 1-phosphate  (cytosol)
   Genes: cg0675

93. glucosamine-1-phosphate N-acetyltransferase, EC 2.3.1.157, 2.3.1.4
   AcetyL_CoA + D_Glucosamine 1-phosphate → N-AcetyL_D_glucosamine 1-phosphate + CoA + H+  (cytosol)
   Genes: cg1076

94. UDP-N-acetylglucosamine diphosphorylase, EC 2.7.7.23
   N-AcetyL_D_glucosamine 1-phosphate + H+ + UTP → Diphosphate + UDP-N-acetyL D glucosamine  (cytosol)
   Genes: cg1076

95. UDP-N-acetylglucosamine 1-carboxyvinyltransferase, EC 2.5.1.7
   Phosphoenolpyruvate + UDP-N-acetyL D glucosamine → Phosphate + UDP-N-acetyl-3-O-(1-carboxyvinyl)-D-glucosamine  (cytosol)
   Genes: cg0422 and cg2829

96. glutamate racemase, EC 5.1.1.3
   L_Glutamate → D_Glutamate  (cytosol)
   Genes: cg2762

97. UDP-N-acetylmuramoyL_L_alanyL_D_glutamate synthetase, EC 6.3.2.9
   ATP + D_Glutamate + UDP-N-acetylmuramoyL L alanine → ADP + H+ + Phosphate + UDP-N-acetylmuramoyL L alanyL D glutamate  (cytosol)
   Genes: cg2371

98. UDP-N-acetylmuramoyL_L_alanyL_D_glutamyL_meso-2,6_Diaminopimelate synthetase, EC 6.3.2.13
   meso-2,6_Diaminoheptanedioate + ATP + UDP-N-acetylmuramoyL L alanyL D glutamate → ADP + H+ + Phosphate + UDP-N-acetylmuramoyL L alanyL D gamma-glutamyL meso-2,6 Diaminopimelate  (cytosol)
   Genes: cg2374

99. myo-inositol 1-phosphatase, EC 3.1.3.25
   H2O + 1D_myo-Inositol 1-phosphate → myo-Inositol + Phosphate  (cytosol)
   Genes: cg2090 or cg2298 Closed in the default model.

100. UDP-N-acetylmuramoyL_L_alanine synthetase, EC 6.3.2.8
   L_Alanine + ATP + UDP-N-acetylmuramate → ADP + H+ + Phosphate + UDP-N-acetylmuramoyL L alanine  (cytosol)
   Genes: cg2368

101. undecaprenyL_diphosphatase
   H2O + Undecaprenyl diphosphate → H+ + Phosphate + Undecaprenyl phosphate  (cytosol)
   Genes: cg1710 Closed in the default model.

102. UDPgalactopyranose mutase, EC 5.4.99.9
   UDPgalactose → UDP D galacto-1,4-furanose  (cytosol)
   Genes: cg3196 Closed in the default model.

103. glucose-1-phosphate thymidylyltransferase, EC 2.7.7.24
   dTTP + D_Glucose 1-phosphate + H+ → dTDPglucose + Diphosphate  (cytosol)
   Genes: cg0401 or cg0849 Closed in the default model.

104. dTDPglucose 4,6_Dehydratase, EC 4.2.1.46
   dTDPglucose → dTDP-4 Dehydro-6 Deoxy D glucose + H2O  (cytosol)
   Genes: cg0391 and cg0403 and cg0417 Closed in the default model.

105. UTP-glucose-1-phosphate uridylyltransferase (irreversible), EC 2.7.7.64, 2.7.7.9
   D_Glucose 1-phosphate + H+ + UTP → Diphosphate + UDPglucose  (cytosol)
   Genes: cg0442 or cg1004

106. UDPglucose 6_Dehydrogenase, EC 1.1.1.22
   H2O + 2 NAD+ + UDPglucose → 3 H+ + 2 NADH + UDP D glucuronate  (cytosol)
   Genes: cg0435 or cg3154

Subsystem: Cell Envelope Biosynthesis